Cofactor and Prosthetic Group Biosynthesis in an organism or community that the file does not name
Subsystem of ModelinRefCondition_mgdg161_c (bgoli/cbmpy-dev), a genome-scale metabolic model of an organism or community that the file does not name. It holds 67 reactions.
The model file names no subsystems; reactions are grouped by the subsystem or pathway that their identifiers have in BiGG, VMH, KEGG or MetaCyc, so a group may be only a fragment of its pathway.

1. thiamine kinase, EC 2.7.1.89
   ATP + Thiamin -> ADP + H+ + Thiamin monophosphate  (cytosol)

2. 4-amino-4-deoxychorismate synthase, EC 2.6.1.85
   L-Glutamine + chorismate -> L-Glutamate + 4-amino-4-deoxychorismate  (cytosol)

3. 4-aminobenzoate synthase, EC 4.1.3.38
   4-amino-4-deoxychorismate -> H+ + Pyruvate + 4-Aminobenzoate  (cytosol)

4. 1-deoxy-D-xylulose 5-phosphate synthase, EC 2.2.1.7
   H+ + Pyruvate + Glyceraldehyde 3-phosphate -> CO2 + 1-deoxy-D-xylulose 5-phosphate  (cytosol)

5. thiazole phosphate synthesis
   ATP + L-Cysteine + 1-deoxy-D-xylulose 5-phosphate + L-Tyrosine -> H+ + CO2 + H2O + Diphosphate + AMP + L-Alanine + 4-Hydroxy-benzyl alcohol + 4-Methyl-5-(2-phosphoethyl)-thiazole  (cytosol)

6. thiamine-phosphate diphosphorylase, EC 2.5.1.3
   H+ + 4-Methyl-5-(2-phosphoethyl)-thiazole + 2-Methyl-4-amino-5-hydroxymethylpyrimidine diphosphate -> Diphosphate + Thiamin monophosphate  (cytosol)

7. 8-amino-7-oxononanoate synthase, EC 2.3.1.47
   H+ + L-Alanine + Pimeloyl-CoA <-> CO2 + CoA + 8-Amino-7-oxononanoate  (cytosol)

8. Pyridoxine 5'-phosphate synthase
   NAD+ + 1-deoxy-D-xylulose 5-phosphate + O-Phospho-4-hydroxy-L-threonine -> H+ + NADH + CO2 + 2 H2O + Phosphate + Pyridoxine 5'-phosphate  (cytosol)

9. 1-deoxy-D-xylulose reductoisomerase, EC 1.1.1.267
   H+ + NADPH + 1-deoxy-D-xylulose 5-phosphate -> NADP+ + 2-C-methyl-D-erythritol 4-phosphate  (cytosol)

10. 2-C-methyl-D-erythritol 4-phosphate cytidylyltransferase, EC 2.7.7.60
   H+ + CTP + 2-C-methyl-D-erythritol 4-phosphate -> Diphosphate + 4-(cytidine 5'-diphospho)-2-C-methyl-D-erythritol  (cytosol)

11. 4-(cytidine 5'-diphospho)-2-C-methyl-D-erythritol kinase, EC 2.7.1.148
   ATP + 4-(cytidine 5'-diphospho)-2-C-methyl-D-erythritol -> ADP + H+ + 2-phospho-4-(cytidine 5'-diphospho)-2-C-methyl-D-erythritol  (cytosol)

12. 2-C-methyl-D-erythritol 2,4-cyclodiphosphate synthase, EC 4.6.1.12
   2-phospho-4-(cytidine 5'-diphospho)-2-C-methyl-D-erythritol -> CMP + 2-C-methyl-D-erythritol 2,4-cyclodiphosphate  (cytosol)

13. Glutamyl-tRNA synthetase, EC 6.1.1, 6.1.1.17, 6.1.1.24
   ATP + L-Glutamate + tRNA (Glu) -> Diphosphate + AMP + L-Glutamyl-tRNA(Glu)  (cytosol)

14. glutamyl-tRNA reductase, EC 1.2.1.70
   H+ + NADPH + L-Glutamyl-tRNA(Glu) -> NADP+ + L-Glutamate 1-semialdehyde + tRNA (Glu)  (cytosol)

15. gamma-glutamylcysteine synthetase, EC 6.3.2.2
   ATP + L-Glutamate + L-Cysteine -> ADP + H+ + Phosphate + gamma-L-Glutamyl-L-cysteine  (cytosol)

16. glutathione synthetase, EC 6.3.2.3
   ATP + Glycine + gamma-L-Glutamyl-L-cysteine -> ADP + H+ + Phosphate + Reduced glutathione  (cytosol)

17. dihydrofolate synthase, EC 6.3.2.12, 6.3.2.17
   ATP + L-Glutamate + Dihydropteroate -> ADP + H+ + Phosphate + 7,8-Dihydrofolate  (cytosol)

18. dihydrofolate reductase, EC 1.5.1.3
   H+ + NADPH + 7,8-Dihydrofolate <-> NADP+ + 5,6,7,8-Tetrahydrofolate  (cytosol)

19. aspartate 1-decarboxylase, EC 4.1.1.11, 4.1.1.15
   H+ + L-Aspartate -> CO2 + beta-Alanine  (cytosol)

20. pantothenate synthase, EC 6.3.2.1
   ATP + beta-Alanine + (R)-Pantoate -> H+ + Diphosphate + AMP + (R)-Pantothenate  (cytosol)

21. pantothenate kinase, EC 2.7.1.33
   ATP + (R)-Pantothenate -> ADP + H+ + D-4'-Phosphopantothenate  (cytosol)

22. dephospho-CoA kinase, EC 2.7.1.24
   ATP + Dephospho-CoA -> ADP + H+ + CoA  (cytosol)

23. isochorismate synthase, EC 5.4.4.2
   chorismate <-> Isochorismate  (cytosol)

24. 2-succinyl-6-hydroxy-2,4-cyclohexadiene 1-carboxylate synthase
   Isochorismate + Succinate semialdehyde-thiamin diphosphate anion -> Pyruvate + Thiamine diphosphate + 2-Succinyl-6-hydroxy-2,4-cyclohexadiene-1-carboxylate  (cytosol)

25. O-succinylbenzoate-CoA synthase, EC 4.2.1.113
   2-Succinyl-6-hydroxy-2,4-cyclohexadiene-1-carboxylate -> H2O + o-Succinylbenzoate  (cytosol)

26. o-succinylbenzoate-CoA ligase, EC 6.2.1.26
   ATP + CoA + o-Succinylbenzoate -> Diphosphate + AMP + O-Succinylbenzoyl-CoA  (cytosol)

27. naphthoate synthase, EC 4.1.3.36
   O-Succinylbenzoyl-CoA -> CoA + 1,4-Dihydroxy-2-naphthoate  (cytosol)

28. 2-oxoglutarate decarboxylase, EC 4.1.1.71
   H+ + 2-Oxoglutarate + Thiamine diphosphate -> CO2 + Succinate semialdehyde-thiamin diphosphate anion  (cytosol)

29. nicotinamide-nucleotide adenylyltransferase, EC 2.7.7.1, 2.7.7.18
   ATP + H+ + NMN -> NAD+ + Diphosphate  (cytosol)

30. Biotin synthase, EC 2.8.1.6
   S-Adenosyl-L-methionine + Dethiobiotin + Sulfur -> H+ + Biotin + 5'-Deoxyadenosine + L-Methionine  (cytosol)

31. isopentenyl-diphosphate D-isomerase, EC 5.3.3.2
   Isopentenyl diphosphate <-> Dimethylallyl diphosphate  (cytosol)

32. dimethylallyltranstransferase, EC 2.5.1.1
   Dimethylallyl diphosphate + Isopentenyl diphosphate -> Diphosphate + Geranyl diphosphate  (cytosol)

33. geranyltranstransferase, EC 2.5.1.10
   Isopentenyl diphosphate + Geranyl diphosphate -> Diphosphate + Farnesyl diphosphate  (cytosol)

34. Heme O synthase, EC 2.5.1.-
   H2O + Protoheme + Farnesyl diphosphate -> Diphosphate + Heme O  (cytosol)

35. Heme A synthase, EC 1.3
   H2O + Heme O -> 4 H+ + Heme A  (cytosol)

36. Adenosyl cobinamide phosphate guanyltransferase, EC 2.7.7.62
   H+ + Adenosyl cobinamide phosphate + GTP -> Adenosine-GDP-cobinamide + Diphosphate  (cytosol)

37. Adenosylcobalamin 5'-phosphate synthase, EC 2.7.8.26
   Adenosine-GDP-cobinamide + N1-(alpha-D-ribosyl)-5,6-dimethylbenzimidazole -> H+ + Adenosylcobalamin + GMP  (cytosol)

38. NAD nucleosidase, EC 3.2.2.5, 3.2.2.6, 3.5.1.-
   NAD+ + H2O -> H+ + ADPribose + Nicotinamide  (cytosol)

39. L-aspartate oxidase, EC 1.4.3.16
   O2 + L-Aspartate -> H+ + Hydrogen peroxide + Iminoaspartate  (cytosol)

40. quinolinate synthase, EC 2.5.1.72
   Iminoaspartate + Dihydroxyacetone phosphate -> 2 H2O + Phosphate + Quinolinate  (cytosol)

41. nicotinate-nucleotide diphosphorylase (carboxylating), EC 2.4.2.19
   2 H+ + 5-Phospho-alpha-D-ribose 1-diphosphate + Quinolinate -> CO2 + Diphosphate + Nicotinate D-ribonucleotide  (cytosol)

42. 5-amino-6-(5-phosphoribosylamino)uracil reductase, EC 1.1.1.193
   H+ + NADPH + 5-Amino-6-(5'-phosphoribosylamino)uracil -> NADP+ + 5-Amino-6-(5'-phosphoribitylamino)uracil  (cytosol)

43. pyrimidine phosphatase, EC 3.1.3.-, 3.1.3.104
   H2O + 5-Amino-6-(5'-phosphoribitylamino)uracil -> Phosphate + 4-(1-D-Ribitylamino)-5-aminouracil  (cytosol)

44. riboflavin synthase, EC 2.5.1.78, 2.5.1.9
   3,4-dihydroxy-2-butanone 4-phosphate + 4-(1-D-Ribitylamino)-5-aminouracil -> 2 H2O + Phosphate + 6,7-Dimethyl-8-(1-D-ribityl)lumazine  (cytosol)

45. riboflavin synthase(b), EC 2.5.1.9
   2 6,7-Dimethyl-8-(1-D-ribityl)lumazine -> Riboflavin + 4-(1-D-Ribitylamino)-5-aminouracil  (cytosol)

46. riboflavin kinase, EC 2.7.1.26
   ATP + Riboflavin -> ADP + H+ + FMN  (cytosol)

47. FMN adenylyltransferase, EC 2.7.7.2
   ATP + H+ + FMN -> Diphosphate + FAD  (cytosol)

48. 3,4-Dihydroxy-2-butanone-4-phosphate synthase, EC 4.1.99.12
   D-Ribulose 5-phosphate -> H+ + 3,4-dihydroxy-2-butanone 4-phosphate + Formate  (cytosol)

49. phosphopantothenoylcysteine decarboxylase, EC 4.1.1.36
   H+ + N-((R)-4-Phosphopantothenoyl)-L-cysteine -> CO2 + Pantetheine 4'-phosphate  (cytosol)

50. 3-methyl-2-oxobutanoate hydroxymethyltransferase, EC 2.1.2.11
   H2O + 3-Methyl-2-oxobutanoate + 5,10-Methylenetetrahydrofolate -> 5,6,7,8-Tetrahydrofolate + 2-Dehydropantoate  (cytosol)

51. 2-dehydropantoate 2-reductase, EC 1.1.1.169
   H+ + NADPH + 2-Dehydropantoate -> NADP+ + (R)-Pantoate  (cytosol)

52. porphobilinogen synthase, EC 4.2.1.24
   2 5-Amino-4-oxopentanoate -> H+ + 2 H2O + Porphobilinogen  (cytosol)

53. hydroxymethylbilane synthase, EC 2.5.1.61, 4.3.1.8
   H2O + 4 Porphobilinogen -> 4 Ammonium + Hydroxymethylbilane  (cytosol)

54. uroporphyrinogen-III synthase, EC 4.2.1.75
   Hydroxymethylbilane -> H2O + Uroporphyrinogen III  (cytosol)

55. uroporphyrinogen methyltransferase, EC 2.1.1.107
   2 S-Adenosyl-L-methionine + Uroporphyrinogen III -> H+ + 2 S-Adenosyl-L-homocysteine + dihydrosirohydrochlorin  (cytosol)

56. uroporphyrinogen decarboxylase (uroporphyrinogen III), EC 4.1.1.37
   4 H+ + Uroporphyrinogen III -> 4 CO2 + Coproporphyrinogen III  (cytosol)

57. coproporphyrinogen oxidase (O2 required), EC 1.3.3.3
   2 H+ + O2 + Coproporphyrinogen III -> 2 CO2 + 2 H2O + Protoporphyrinogen IX  (cytosol)

58. protoporphyrinogen oxidase (aerobic), EC 1.3.3.4
   1.5 O2 + Protoporphyrinogen IX -> 3 H2O + Protoporphyrin  (cytosol)

59. Ferrochelatase, EC 4.99.1.1
   Fe2+ + Protoporphyrin -> 2 H+ + Protoheme  (cytosol)

60. Oxygen Independent coproporphyrinogen-III oxidase, EC 1.3.98.3, 1.3.99.22
   2 S-Adenosyl-L-methionine + Coproporphyrinogen III -> 2 CO2 + 2 5'-Deoxyadenosine + 2 L-Methionine + Protoporphyrinogen IX  (cytosol)

61. pyridoxamine 5'-phosphate oxidase, EC 1.4.3.5
   O2 + H2O + Pyridoxamine 5'-phosphate -> Ammonium + Hydrogen peroxide + Pyridoxal 5'-phosphate  (cytosol)

62. Octaprenyl-hydroxybenzoate decarboxylase, EC 4.1.1.98
   H+ + 3-Octaprenyl-4-hydroxybenzoate -> CO2 + 2-Octaprenylphenol  (cytosol)

63. NAD kinase, EC 2.7.1.23
   ATP + NAD+ -> ADP + H+ + NADP+  (cytosol)

64. adenosylcobyric acid synthase (glutamine-hydrolysing), EC 6.3.5.10
   4 ATP + 4 H2O + Adenosyl cobyrinate diamide + 4 L-Glutamine -> 4 ADP + 4 H+ + 4 Phosphate + 4 L-Glutamate + Adenosyl cobyrinate hexaamide, Adenosylcobyric acid  (cytosol)

65. GTP cyclohydrolase I, EC 3.5.4.16
   H2O + GTP -> H+ + Formate + 2-Amino-4-hydroxy-6-(erythro-1,2,3-trihydroxypropyl)dihydropteridine triphosphate  (cytosol)

66. Dihydroneopterin triphosphate pyrophosphatase, EC 3.6.1.67
   H2O + 2-Amino-4-hydroxy-6-(erythro-1,2,3-trihydroxypropyl)dihydropteridine triphosphate -> H+ + Diphosphate + Dihydroneopterin monophosphate  (cytosol)

67. Dihydroneopterin monophosphate dephosphorylase, EC 3.6.1, 3.6.1.-
   H2O + Dihydroneopterin monophosphate -> Phosphate + Dihydroneopterin  (cytosol)